Pathway: Cysteine and methionine metabolism - Vreelandella neptunia MSP3
KEGG pathway half00270
Organism: Vreelandella neptunia MSP3 (Prokaryotes > Bacteria > other Gammaproteobacteria > Vreelandella)
Projected from a reference pathway through KEGG orthologs, so not all of it need apply to this organism.
Only part of this genome's gene assignments is listed here.
Class: Metabolism > Amino acid metabolism

Methionine biosynthesis, aspartate => homoserine => methionine (module M00017, partly present)
1) L-Aspartate => 4-Phospho-L-aspartate. Reaction R00480.
2) 4-Phospho-L-aspartate => L-Aspartate 4-semialdehyde. L-Aspartate 4-semialdehyde + Orthophosphate + NADP+ <=> 4-Phospho-L-aspartate + NADPH + H+ (R02291, EC 1.2.1.11). Catalysed by aspartate-semialdehyde dehydrogenase: asd (QEN58_10720).
3) L-Aspartate 4-semialdehyde <=> L-Homoserine. Reaction R01773 or R01775.
4) L-Homoserine <=> O-Succinyl-L-homoserine. Succinyl-CoA + L-Homoserine <=> CoA + O-Succinyl-L-homoserine (R01777, EC 2.3.1.46). Catalysed by homoserine O-acetyltransferase/O-succinyltransferase: QEN58_03230.
5) O-Succinyl-L-homoserine => L-Cystathionine. Reaction R03260.
6) From the product of step 3: L-Homoserine => O-Phospho-L-homoserine. Reaction R01771.
7) O-Phospho-L-homoserine => L-Cystathionine. Reaction R13363.
8) L-Cystathionine => L-Homocysteine. L-Cystathionine + H2O <=> L-Homocysteine + Ammonia + Pyruvate (R01286, EC 4.4.1.13). Catalysed by cysteine-S-conjugate beta-lyase: QEN58_01955.
9) L-Homocysteine => L-Methionine. 5-Methyltetrahydrofolate + L-Homocysteine <=> Tetrahydrofolate + L-Methionine (R00946, EC 2.1.1.13). Catalysed by 5-methyltetrahydrofolate--homocysteine methyltransferase: metH (QEN58_09425). Alternatively: 5-Methyltetrahydropteroyltri-L-glutamate + L-Homocysteine <=> Tetrahydropteroyltri-L-glutamate + L-Methionine (R04405, EC 2.1.1.14). Catalysed by 5-methyltetrahydropteroyltriglutamate--homocysteine methyltransferase: metE (QEN58_15550).

Further reactions
* L-Methionine => S-Adenosyl-L-methionine. Orthophosphate + Diphosphate + S-Adenosyl-L-methionine <=> ATP + L-Methionine + H2O (R00177, EC 2.5.1.6). Catalysed by S-adenosylmethionine synthetase: metK (QEN58_01805).
* S-Adenosyl-L-methionine => S-Adenosylmethioninamine. S-Adenosyl-L-methionine + H+ <=> S-Adenosylmethioninamine + CO2 (R00178, EC 4.1.1.50). Catalysed by S-adenosylmethionine decarboxylase: speD (QEN58_14550).
* S-Adenosylmethioninamine => 5'-Methylthioadenosine. S-Adenosylmethioninamine + Putrescine <=> 5'-Methylthioadenosine + Spermidine (R01920, EC 2.5.1.16). Catalysed by spermidine synthase: speE (QEN58_18395).
* 5'-Methylthioadenosine => 5-Methylthio-D-ribose. 5'-Methylthioadenosine + H2O <=> Adenine + 5-Methylthio-D-ribose (R01401, EC 3.2.2.9). Catalysed by adenosylhomocysteine nucleosidase: mtnN (QEN58_09120).
* 5'-Methylthioadenosine => S-Methyl-5-thio-D-ribose 1-phosphate. 5'-Methylthioadenosine + Orthophosphate <=> Adenine + S-Methyl-5-thio-D-ribose 1-phosphate (R01402, EC 2.4.2.28). Catalysed by purine-nucleoside/S-methyl-5'-thioadenosine phosphorylase / adenosine deaminase: pgeF (QEN58_16060).
* S-Adenosyl-L-homocysteine => S-Ribosyl-L-homocysteine. S-Adenosyl-L-homocysteine + H2O <=> S-Ribosyl-L-homocysteine + Adenine (R00194, EC 3.2.2.9). Catalysed by adenosylhomocysteine nucleosidase: mtnN.
* L-Serine <=> O-Acetyl-L-serine. L-Serine + Acetyl-CoA <=> O-Acetyl-L-serine + CoA (R00586, EC 2.3.1.30). Catalysed by serine O-acetyltransferase: cysE (QEN58_02985).
* L-Homoserine => O-Acetyl-L-homoserine. Acetyl-CoA + L-Homoserine <=> CoA + O-Acetyl-L-homoserine (R01776, EC 2.3.1.31). Catalysed by homoserine O-acetyltransferase/O-succinyltransferase: QEN58_03230.
* 2-Oxobutanoate <=> (S)-2-Aminobutanoate. (S)-2-Aminobutanoate + 2-Oxoglutarate <=> 2-Oxobutanoate + L-Glutamate (R10991, EC 2.6.1.42). Catalysed by branched-chain amino acid aminotransferase: QEN58_02635, QEN58_03075.
* (S)-2-Aminobutanoate => gamma-L-Glutamyl-L-2-aminobutyrate. ATP + L-Glutamate + (S)-2-Aminobutanoate <=> ADP + Orthophosphate + gamma-L-Glutamyl-L-2-aminobutyrate (R10993, EC 6.3.2.2). Catalysed by glutamate---cysteine ligase: gshA (QEN58_06335).
* L-Cysteine <=> Pyruvate. L-Cysteine + H2O <=> Hydrogen sulfide + Pyruvate + Ammonia (R00782, EC 4.4.1.13). Catalysed by cysteine-S-conjugate beta-lyase: QEN58_01955.
* 3-Sulfino-L-alanine => 3-Sulfinylpyruvate. 3-Sulfino-L-alanine + 2-Oxoglutarate <=> 3-Sulfinylpyruvate + L-Glutamate (R02619, EC 2.6.1.1). Catalysed by aspartate aminotransferase: QEN58_13065; aspartate aminotransferase: QEN58_10640.
* Mercaptopyruvate => Pyruvate. Mercaptopyruvate + Thioredoxin <=> Hydrogen sulfide + Pyruvate + Thioredoxin disulfide (R03105, EC 2.8.1.2). Catalysed by thiosulfate/3-mercaptopyruvate sulfurtransferase: QEN58_04855.
* L-Cysteine <=> Mercaptopyruvate. L-Cysteine + 2-Oxoglutarate <=> Mercaptopyruvate + Glutamate (R00896, EC 2.6.1.1). Catalysed by aspartate aminotransferase: QEN58_13065; aspartate aminotransferase: QEN58_10640.
* L-Cysteate <=> 3-Sulfopyruvate. L-Cysteate + 2-Oxoglutarate <=> 3-Sulfopyruvate + L-Glutamate (R02433, EC 2.6.1.1). Catalysed by aspartate aminotransferase: QEN58_13065; aspartate aminotransferase: QEN58_10640.
* L-Cysteine <=> D-Cysteine (R00903, EC 5.1.1.10). Catalysed by amino-acid racemase: QEN58_05195.
* L-Cystine => Thiocysteine. L-Cystine + H2O <=> Pyruvate + Ammonia + Thiocysteine (R02408, EC 4.4.1.13). Catalysed by cysteine-S-conjugate beta-lyase: QEN58_01955.
* O-Phospho-L-serine <=> 3-Phosphonooxypyruvate. O-Phospho-L-serine + 2-Oxoglutarate <=> 3-Phosphonooxypyruvate + L-Glutamate (R04173, EC 2.6.1.52). Catalysed by phosphoserine aminotransferase: serC (QEN58_08570).
* 3-Phosphonooxypyruvate <=> 3-Phospho-D-glycerate. 3-Phospho-D-glycerate + NAD+ <=> 3-Phosphonooxypyruvate + NADH + H+ (R01513, EC 1.1.1.95). Catalysed by D-3-phosphoglycerate dehydrogenase / 2-oxoglutarate reductase: QEN58_13555, QEN58_18320, serA (QEN58_18345).
* O-Acetyl-L-serine => S-Sulfo-L-cysteine. O-Acetyl-L-serine + Thiosulfate <=> S-Sulfo-L-cysteine + Acetate (R03132, EC 2.5.1.144). Catalysed by S-sulfo-L-cysteine synthase (O-acetyl-L-serine-dependent): cysM (QEN58_07760).
* (2R)-3-Sulfolactate <=> 3-Sulfopyruvate. (2R)-3-Sulfolactate + NAD+ <=> 3-Sulfopyruvate + NADH + H+ (R07136, EC 1.1.1.37). Catalysed by malate dehydrogenase: QEN58_06390.
